One subsystem of AGORA 1.03 Paenibacillus lactis 154, a genome-scale metabolic model of Paenibacillus lactis 154: 6 reactions and 13 genes.

- 4 H+ [cytosol] + 0.5 O2 [cytosol] + Ubiquinol-8 [cytosol] -> H2O [cytosol] + 4 H+ [extracellular space] + Ubiquinone-8 [cytosol]. Cytochrome Cbb3 oxidase (Ubiquinol), encoded by 743719.3.peg.3241 and 743719.3.peg.3242 and 743719.3.peg.3243 and 743719.3.peg.3244.
- 4 H+ [cytosol] + Menaquinol 8 [cytosol] + 0.5 O2 [cytosol] -> H2O [cytosol] + 4 H+ [extracellular space] + Menaquinone 8 [cytosol]. Cytochrome oxidase, proton pump (Menaquinol), encoded by 743719.3.peg.3241 and 743719.3.peg.3242 and 743719.3.peg.3243 and 743719.3.peg.3244.
- H2O + Diphosphate -> H+ + 2 phosphate in the cytosol. Inorganic Diphosphatase (EC 3.6.1.1), encoded by g.27495.CDS.6091 or g.27495.CDS.1869.
- 2 Ferrocytochrome C + 2 H+ + 0.5 O2 -> 2 Ferricytochrome c + H2O in the cytosol. cytochrome-c oxidase (2 protons), encoded by g.27495.CDS.3462 or g.27495.CDS.3839 or g.27495.CDS.3203 or g.27495.CDS.3751.
- 2 Ferricytochrome c [cytosol] + H+ [cytosol] + Menaquinol 7 [cytosol] <-> 2 Ferrocytochrome C [cytosol] + 3 H+ [extracellular space] + Menaquinone 7 [cytosol]. Cytochrome-c reductase (menaquinol 7: 3 protons), encoded by g.27495.CDS.2260 and g.27495.CDS.2638 and g.27495.CDS.2130.
- 2 Ferrocytochrome C [cytosol] + 6 H+ [cytosol] + 0.5 O2 [cytosol] -> 2 Ferricytochrome c [cytosol] + H2O [cytosol] + 4 H+ [extracellular space]. cytochrome-c oxidase (H+/e- = 2) (EC 1.9.3.1), encoded by g.27495.CDS.3839 and g.27495.CDS.3751 and g.27495.CDS.3203 and g.27495.CDS.3462.

Subsystem: Oxidative phosphorylation